De Novo Triacylglycerol Biosynthesis TG(18:1(11Z)/20:0/22:0) (SMP0066228, PW067238)

Organism: Mus musculus
Category: Metabolic

Description
A triglyceride (TG, triacylglycerol, TAG, or triacylglyceride) is an ester derived from glycerol and three fatty acids. Triglycerides are the main constituents of body fat in humans and other animals, as well as vegetable fat. They are also present in the blood to enable the bidirectional transference of adipose fat and blood glucose from the liver, and are a major component of human skin oils (Wikipedia). De novo biosynthesis of triglycerides is also known as the phosphatidic acid pathway, and it is mainly associated with the liver and adipose tissue. All membrane-localized enzymes are coloured dark green in the image. First, dihydroxyacetone phosphate (or glycerone phosphate) from glycolysis is used by the cytosolic enzyme glycerol-3-phosphate dehydrogenase [NAD(+)] to synthesize sn-glycerol 3-phosphate. Second, the mitochondrial outer membrane enzyme glycerol-3-phosphate acyltransferase esterifies an acyl-group to the sn-1 position of sn-glycerol 3-phosphate to form 1-acyl-sn-glycerol 3-phosphate (lysophosphatidic acid or LPA). The next three steps are localized to the endoplasmic reticulum membrane. The enzyme 1-acyl-sn-glycerol-3-phosphate acyltransferase converts LPA into phosphatidic acid (1,2-diacyl-sn-glycerol 3-phosphate) by esterifying an acyl-group to the sn-2 position of the glycerol backbone. Next, magnesium-dependent phosphatidate phosphatase catalyzes the conversion of phosphatidic acid into diacylglycerol. Last, the enzyme diacylglycerol O-acyltransferase synthesizes triacylglycerol from diacylglycerol and a fatty acyl-CoA.

Steps
1. NADH + Dihydroxyacetone phosphate + Hydrogen Ion => NAD + Glycerol 3-phosphate; catalysed by Glycerol-3-phosphate dehydrogenase [NAD(+)], cytoplasmic (Gpd1)
2. Glycerol 3-phosphate + cis-Vaccenoyl-CoA => Coenzyme A + LPA(18:1(11Z)/0:0); catalysed by Glycerol-3-phosphate acyltransferase 1, mitochondrial (Gpam)
3. Transport: LPA(18:1(11Z)/0:0) [Mitochondrial Outer Membrane] => LPA(18:1(11Z)/0:0) [Endoplasmic Reticulum Membrane]
4. Eicosanoyl-CoA + LPA(18:1(11Z)/0:0) => Coenzyme A + PA(18:1(11Z)/20:0); catalysed by 1-acyl-sn-glycerol-3-phosphate acyltransferase beta (Agpat2)
5. Water + PA(18:1(11Z)/20:0) => DG(18:1(11Z)/20:0/0:0) + Phosphate; catalysed by Phosphatidate phosphatase LPIN1 (Lpin1)
6. DG(18:1(11Z)/20:0/0:0) + Docosanoyl-CoA => Coenzyme A + TG(18:1(11Z)/20:0/22:0); catalysed by Diacylglycerol O-acyltransferase 1 (Dgat1)

Linked pathways
Glycolysis via Dihydroxyacetone phosphate

Proteins
Diacylglycerol O-acyltransferase 1 (Dgat1, Q9Z2A7); Glycerol-3-phosphate acyltransferase 1, mitochondrial (Gpam, Q61586); Phosphatidate phosphatase LPIN1 (Lpin1, Q91ZP3); 1-acyl-sn-glycerol-3-phosphate acyltransferase beta (Agpat2, Q8K3K7); Glycerol-3-phosphate dehydrogenase [NAD(+)], cytoplasmic (Gpd1, P13707)

Metabolites
Coenzyme A; DG(18:1(11Z)/20:0/0:0); Dihydroxyacetone phosphate; Docosanoyl-CoA; Eicosanoyl-CoA; Glycerol 3-phosphate; Hydrogen Ion; LPA(18:1(11Z)/0:0); NAD; NADH; PA(18:1(11Z)/20:0); Phosphate; TG(18:1(11Z)/20:0/22:0); Water; cis-Vaccenoyl-CoA